bin_022 (David-Lee86/min-com-choc): L-idonate degradation
Organism: an organism or community that the file does not name
3 reactions and 11 genes.

reaction | equation | compartment | EC | gene rule | PMID
L-Idonate:NAD oxidoreductase | L-idonate + NAD(P)+ <=> 5-dehydro-D-gluconate + NAD(P)H + H+ | cytosol | - | - | -
D-Gluconate:NAD+ 5-oxidoreductase | D-gluconate + NAD(P)+ <=> 5-dehydro-D-gluconate + NAD(P)H + H+ | cytosol | - | (bin_022_contig46_9532_10302_-) or (bin_022_contig65_24225_24671_+) or (bin_022_contig83_106_531_-) or (bin_022_contig65_23903_24157_+) or (bin_022_contig77_10299_11027_+) or (bin_022_contig83_536_898_-) | -
ATP:D-Gluconate 6-phosphotransferase | ATP + D-gluconate => H+ + D-gluconate 6-phosphate + ADP | cytosol | - | (bin_022_contig31_35622_35930_+) or (bin_022_contig31_35967_36170_+) or (bin_022_contig31_34279_34602_+) or (bin_022_contig31_34930_35625_+) or (bin_022_contig31_34427_34933_+) | -

Genes: bin_022_contig46_9532_10302_-, bin_022_contig65_24225_24671_+, bin_022_contig83_106_531_-, bin_022_contig65_23903_24157_+, bin_022_contig77_10299_11027_+, bin_022_contig83_536_898_-, bin_022_contig31_35622_35930_+, bin_022_contig31_35967_36170_+, bin_022_contig31_34279_34602_+, bin_022_contig31_34930_35625_+, bin_022_contig31_34427_34933_+